One subsystem of filtered-Reactions.tbl (DriesClose/Validation-PaRMMoSaHN), a genome-scale metabolic model of an organism or community that the file does not name: 3 reactions.

reaction | equation | compartment | EC | gene rule | PMID
Acetate:CoA ligase (AMP-forming) | ATP + CoA + Acetate => PPi + H+ + AMP + Acetyl-CoA | cytosol | 6.2.1.1 | - | -
ATP:acetate adenylyltransferase | ATP + Acetate => PPi + Acetyl adenylate | cytosol | 6.2.1.1 | - | -
acetyl adenylate:CoA acetyltransferase | CoA + Acetyl adenylate => H+ + AMP + Acetyl-CoA | cytosol | 6.2.1.1 | - | -

Subsystem: PWY-8328